One subsystem of Path2Models BMID000000142374, a genome-scale metabolic model of Zymomonas mobilis subsp. mobilis (strain ATCC 10988 / DSM 424 / LMG 404 / NCIMB 8938 / NRRL B-806 / ZM1): 16 reactions and 11 genes.
The model assigns no subsystems; reactions are grouped by the KEGG pathway of their KEGG reaction, so a group may be only a fragment of its pathway. Arrows are two-way because the pipeline did not curate directions.

1. D-fructose-1,6-bisphosphate D-glyceraldehyde-3-phosphate-lyase (glycerone-phosphate-forming), EC 4.1.2.13
   D-fructofuranose 1,6-bisphosphate(4-) <-> D-glyceraldehyde 3-phosphate + glycerone phosphate  (intracellular)
   Genes: Zmob_0659

2. D-glyceraldehyde-3-phosphate:NAD+ oxidoreductase (phosphorylating), EC 1.2.1.12, 1.2.1.13, 1.2.1.59
   H(+) + NADH(2-) + 3-phosphonato-D-glyceroyl phosphate(4-) <-> D-glyceraldehyde 3-phosphate + NAD(+) + phosphate  (intracellular)
   Genes: Zmob_0661

3. D-glyceraldehyde-3-phosphate aldose-ketose-isomerase, EC 5.3.1.1
   glycerone phosphate <-> D-glyceraldehyde 3-phosphate  (intracellular)
   Genes: Zmob_0994

4. Sedoheptulose-7-phosphate:D-glyceraldehyde-3-phosphate glycolaldehyde transferase, EC 2.2.1.1
   sedoheptulose 7-phosphate(2-) + D-glyceraldehyde 3-phosphate <-> D-xylulose 5-phosphate(2-) + D-ribose 5-phosphate  (intracellular)
   Genes: Zmob_0662

5. D-ribose-5-phosphate aldose-ketose-isomerase, EC 5.3.1.20, 5.3.1.6
   D-ribulose 5-phosphate(2-) <-> D-ribose 5-phosphate  (intracellular)
   Genes: Zmob_0131

6. D-Ribulose-5-phosphate 3-epimerase, EC 5.1.3.1
   D-xylulose 5-phosphate(2-) <-> D-ribulose 5-phosphate(2-)  (intracellular)
   Genes: Zmob_1180

7. D-Fructose 6-phosphate:D-glyceraldehyde-3-phosphate glycolaldehyde transferase, EC 2.2.1.1
   D-xylulose 5-phosphate(2-) + D-erythrose 4-phosphate(2-) <-> D-glyceraldehyde 3-phosphate + beta-D-fructofuranose 6-phosphate(2-)  (intracellular)
   Genes: Zmob_0662

8. D-glyceraldehyde-3-phosphate:NADP+ oxidoreductase (phosphorylating), EC 1.2.1.13, 1.2.1.59
   H(+) + 3-phosphonato-D-glyceroyl phosphate(4-) + NADPH <-> NADP(+) + D-glyceraldehyde 3-phosphate + phosphate  (intracellular)
   Genes: Zmob_0661

9. D-Fructose-1,6-bisphosphate 1-phosphohydrolase, EC 3.1.3.11
   H2O + D-fructofuranose 1,6-bisphosphate(4-) <-> beta-D-fructofuranose 6-phosphate(2-) + phosphate  (intracellular)
   Genes: Zmob_1009

10. (S)-malate:NAD+ oxidoreductase (decarboxylating), EC 1.1.1.38, 1.1.1.39, 1.1.1.40, 4.1.1.3
   NAD(+) + (S)-malate <-> NADH(2-) + CO(2) + pyruvate  (intracellular)
   Genes: Zmob_1237

11. phosphate:oxaloacetate carboxy-lyase (adding phosphate;phosphoenolpyruvate-forming), EC 4.1.1.31
   H(+) + oxaloacetate + phosphate <-> CO(2) + H2O + phosphoenolpyruvate  (intracellular)
   Genes: Zmob_1625

12. ATP:oxaloacetate carboxy-lyase (transphosphorylating;phosphoenolpyruvate-forming), EC 4.1.1.49
   CO(2) + ADP + phosphoenolpyruvate <-> ATP + oxaloacetate  (intracellular)
   Genes: Zmob_1625

13. L-Aspartate:2-oxoglutarate aminotransferase, EC 2.6.1.1
   oxaloacetate + L-glutamate <-> 2-oxoglutarate + L-aspartate(1-)  (intracellular)
   Genes: Zmob_0884

14. L-Alanine:2-oxoglutarate aminotransferase, EC 2.6.1.2
   pyruvate + L-glutamate <-> 2-oxoglutarate + L-alanine zwitterion  (intracellular)
   Genes: Zmob_0884

15. Sedoheptulose 1,7-bisphosphate D-glyceraldehyde-3-phosphate-lyase, EC 4.1.2.-, 4.1.2.13
   D-erythrose 4-phosphate(2-) + glycerone phosphate <-> sedoheptulose 1,7-bisphosphate(4-)  (intracellular)
   Genes: Zmob_0659

16. ATP:3-phospho-D-glycerate 1-phosphotransferase, EC 2.7.2.3
   3-phosphonato-D-glyceroyl phosphate(4-) + ADP <-> 3-phospho-D-glycerate + ATP  (intracellular)
   Genes: Zmob_0660

Subsystem: Carbon fixation in photosynthetic organisms